beta-Alanine metabolism in Bacteroides salyersiae (metagenomic species pangenome msp_0037)
Subsystem of Gut microbiome atlas model msp_0037, a genome-scale metabolic model of Bacteroides salyersiae (metagenomic species pangenome msp_0037). It holds 7 reactions.
The model file names no subsystems; reactions are grouped by the subsystem or pathway that their identifiers have in BiGG, VMH, KEGG or MetaCyc, so a group may be only a fragment of its pathway.

1. Malonyl-CoA carboxy-lyase, EC 4.1.1.9
   H+ + Malonyl-CoA -> CO2 + Acetyl-CoA  (cytosol)

2. L-Aspartate 1-carboxy-lyase, EC 4.1.1.11, 4.1.1.15
   L-Aspartate + H+ -> CO2 + beta-Alanine  (cytosol)

3. L-Lysine:beta-alanine ligase (AMP-forming), EC 6.3.2.11
   ATP + L-Lysine + beta-Alanine -> PPi + AMP + beta-Alanyl-L-lysine  (cytosol)

4. L-Arginine:beta-alanine ligase (AMP-forming), EC 6.3.2.11
   ATP + L-Arginine + beta-Alanine -> PPi + AMP + beta-Alanyl-L-arginine  (cytosol)

5. (R)-Pantoate:beta-alanine ligase (AMP-forming), EC 6.3.2.1
   ATP + beta-Alanine + Pantoate -> PPi + AMP + PAN  (cytosol)

6. beta-Aminopropion aldehyde:NAD+ oxidoreductase, EC 1.2.1.3
   H2O + NAD + 3-Aminopropanal -> NADH + 2 H+ + beta-Alanine  (cytosol)

7. Propanoyl-CoA:(acceptor) 2,3-oxidoreductase, EC 1.3.99.3
   Acrylyl-CoA + FADH2 -> FAD + Propionyl-CoA  (cytosol)